Escherichia_coli_O157:H7_str._Sakai_Metacyc (JunGeng/Microbiota-D3): glycolysis V (Pyrococcus)
Organism: Escherichia coli O157:H7 str. Sakai
7 reactions and 10 genes.

- beta-D-fructose 1,6-bisphosphate <-> glycerone phosphate + D-glyceraldehyde 3-phosphate in the system. fructose-bisphosphate aldolase;fructose-1,6-bisphosphate aldolase;D-fructose-1,6-bisphosphate D-glyceraldehyde-3-phosphate-lyase (glycerone-phosphate-forming);fructose bisphosphate aldolase;D-fructose 1,6-bisphosphate aldolase (EC 4.1.2.13), encoded by fbaB or fbaA.
- D-glyceraldehyde 3-phosphate <-> glycerone phosphate in the system. triose phosphate isomerase;D-glyceraldehyde-3-phosphate aldose-ketose-isomerase;triosephosphate isomerase;triose-phosphate isomerase (EC 5.3.1.1), encoded by tpiA.
- 2-phospho-D-glycerate <-> 3-phospho-D-glycerate in the system. 2,3-bisphosphoglycerate-independent phosphoglycerate mutase;2,3-bisphosphoglycerate-dependent phosphoglycerate mutase;cofactor-independent phosphoglycerate mutase (EC 5.4.2.12), encoded by gpmM or ytjC.
- 2-phospho-D-glycerate <-> phosphoenolpyruvate + H2O in the system. enolase;phosphoglycerate enolase;phosphopyruvate hydratase (EC 4.2.1.11), encoded by eno.
- ATP + pyruvate + H2O <-> AMP + phosphoenolpyruvate + 2 H+ + phosphate in the system. phosphoenolpyruvate synthetase;pyruvate, water dikinase (EC 2.7.9.2), encoded by ppsA.
- ADP + phosphoenolpyruvate + H+ -> ATP + pyruvate in the system. pyruvate kinase (EC 2.7.1.40), encoded by pykF or pykA.
- D-glucose-6-phosphate <-> beta-D-fructofuranose 6-phosphate in the system. phosphohexose isomerase;phosphoglucose isomerase;glucose-6-phosphate isomerase;Glucose-6-phosphate isomerase;glucose 6-phosphate isomerase (EC 5.3.1.9), encoded by pgi.